Glycerophospholipid metabolism in Latilactobacillus curvatus
Subsystem of Latilactobacillus_curvatus_ELA214002_testmultiplegenomes (TheMEMOLab/SalmonMicrobialGenomeAtlas_SMGA), a genome-scale metabolic model of Latilactobacillus curvatus. It holds 5 reactions and 5 genes.
The model file names no subsystems; reactions are grouped by the subsystem or pathway that their identifiers have in BiGG, VMH, KEGG or MetaCyc, so a group may be only a fragment of its pathway.

1. sn Glycero 3 phosphocholine glycerophosphohydrolase, EC 3.1.4.2, 3.1.4.46
   H2O + Sn-Glycero-3-phosphocholine → H+ + Glycerol 3-phosphate + Choline  (cytosol)
   Genes: Latilactobacillus_curvatus_ELA214002__testmultiplegenomes.RAST.CDS.347 or Latilactobacillus_curvatus_ELA214002__testmultiplegenomes.RAST.CDS.1560 or Latilactobacillus_curvatus_ELA214002__testmultiplegenomes.RAST.CDS.312

2. sn Glycerol 3 phosphate NAD plus 2 oxidoreductase, EC 1.1.1.8, 1.1.1.94
   Nicotinamide adenine dinucleotide + Glycerol 3-phosphate ⇌ H+ + Nicotinamide adenine dinucleotide - reduced + Dihydroxyacetone phosphate  (cytosol)
   Genes: Latilactobacillus_curvatus_ELA214002__testmultiplegenomes.RAST.CDS.390

3. sn Glycerol 3 phosphate NADP plus 2 oxidoreductase, EC 1.1.1.94
   Nicotinamide adenine dinucleotide phosphate + Glycerol 3-phosphate ⇌ H+ + Nicotinamide adenine dinucleotide phosphate - reduced + Dihydroxyacetone phosphate  (cytosol)
   Genes: Latilactobacillus_curvatus_ELA214002__testmultiplegenomes.RAST.CDS.390

4. sn Glycerol 3 phosphate acceptor 2 oxidoreductase, EC 1.1.5.3, 1.1.99.5
   H+ + Flavin adenine dinucleotide oxidized + Glycerol 3-phosphate ⇌ Dihydroxyacetone phosphate + Flavin adenine dinucleotide reduced  (cytosol)
   Genes: Latilactobacillus_curvatus_ELA214002__testmultiplegenomes.RAST.CDS.449

5. sn Glycero 3 phosphoethanolamine glycerophosphohydrolase, EC 3.1.4.2, 3.1.4.46
   H2O + Sn-Glycero-3-phosphoethanolamine → H+ + Glycerol 3-phosphate + Ethanolamine  (cytosol)
   Genes: Latilactobacillus_curvatus_ELA214002__testmultiplegenomes.RAST.CDS.1560 or Latilactobacillus_curvatus_ELA214002__testmultiplegenomes.RAST.CDS.347 or Latilactobacillus_curvatus_ELA214002__testmultiplegenomes.RAST.CDS.312

Genes: Latilactobacillus_curvatus_ELA214002__testmultiplegenomes.RAST.CDS.390, Latilactobacillus_curvatus_ELA214002__testmultiplegenomes.RAST.CDS.449, Latilactobacillus_curvatus_ELA214002__testmultiplegenomes.RAST.CDS.347, Latilactobacillus_curvatus_ELA214002__testmultiplegenomes.RAST.CDS.1560, Latilactobacillus_curvatus_ELA214002__testmultiplegenomes.RAST.CDS.312